Cardiolipin Biosynthesis CL(i-12:0/i-15:0/a-17:0/i-12:0) (SMP0052092, PW053000)

Organism: Homo sapiens
Category: Disease

Reactions and transport:
1. NADH + Dihydroxyacetone phosphate + Hydrogen Ion => NAD + Glycerol 3-phosphate; catalysed by Glycerol-3-phosphate dehydrogenase [NAD(+)], cytoplasmic (GPD1)
2. Isododecanoyl-CoA + Glycerol 3-phosphate => Coenzyme A + LPA(i-12:0/0:0); catalysed by Glycerol-3-phosphate acyltransferase 1, mitochondrial (GPAM)
3. LPA(i-12:0/0:0) + Isopentadecanoyl-CoA => Coenzyme A + PA(i-12:0/i-15:0); catalysed by 1-acyl-sn-glycerol-3-phosphate acyltransferase epsilon (AGPAT5)
4. Cytidine triphosphate + PA(i-12:0/i-15:0) => Pyrophosphate + CDP-DG(i-12:0/i-15:0); catalysed by Phosphatidate cytidylyltransferase 2 (CDS2); EC 2.7.7.41
5. Glycerol 3-phosphate + CDP-DG(i-12:0/i-15:0) => PGP(i-12:0/i-15:0) + Cytidine monophosphate; catalysed by CDP-diacylglycerol--glycerol-3-phosphate 3-phosphatidyltransferase, mitochondrial (PGS1); EC 2.7.8.5
6. PGP(i-12:0/i-15:0) + Water => PG(i-12:0/i-15:0) + Phosphate; catalysed by Phosphatidylglycerophosphatase and protein-tyrosine phosphatase 1 (PTPMT1)
7. PG(i-12:0/i-15:0) + CDP-DG(a-17:0/i-12:0) => Cytidine monophosphate + CL(i-12:0/i-15:0/a-17:0/i-12:0); catalysed by Cardiolipin synthase (CRLS1)

Linked pathways:
Glycolysis via Dihydroxyacetone phosphate

Proteins:
Phosphatidate cytidylyltransferase 2 (CDS2, O95674); Cardiolipin synthase (CRLS1, Q9UJA2); CDP-diacylglycerol--glycerol-3-phosphate 3-phosphatidyltransferase, mitochondrial (PGS1, Q32NB8); Glycerol-3-phosphate acyltransferase 1, mitochondrial (GPAM, Q9HCL2); Glycerol-3-phosphate dehydrogenase [NAD(+)], cytoplasmic (GPD1, P21695); Phosphatidylglycerophosphatase and protein-tyrosine phosphatase 1 (PTPMT1, Q8WUK0); 1-acyl-sn-glycerol-3-phosphate acyltransferase epsilon (AGPAT5, Q9NUQ2)

Metabolites:
CDP-DG(a-17:0/i-12:0); CDP-DG(i-12:0/i-15:0); CL(i-12:0/i-15:0/a-17:0/i-12:0); Coenzyme A; Cytidine monophosphate; Cytidine triphosphate; Dihydroxyacetone phosphate; Glycerol 3-phosphate; Hydrogen Ion; Isododecanoyl-CoA; Isopentadecanoyl-CoA; LPA(i-12:0/0:0); NAD; NADH; PA(i-12:0/i-15:0); PG(i-12:0/i-15:0); PGP(i-12:0/i-15:0); Phosphate; Pyrophosphate; Water

Summary:
Cardiolipin (CL) is an important component of the inner mitochondrial membrane where it constitutes about 20% of the total lipid composition. It is essential for the optimal function of numerous enzymes that are involved in mitochondrial energy metabolism. (Wikipedia) Cardiolipin biosynthesis occurs mainly in the mitochondria, but there also exists an alternative synthesis route for CDP-diacylglycerol that takes place in the endoplasmic reticulum. This second route may supplement this pathway. All membrane-localized enzymes are coloured dark green in the image. First, dihydroxyacetone phosphate (or glycerone phosphate) from glycolysis is used by the cytosolic enzyme glycerol-3-phosphate dehydrogenase [NAD(+)] to synthesize sn-glycerol 3-phosphate. Second, the mitochondrial outer membrane enzyme glycerol-3-phosphate acyltransferase esterifies an acyl-group to the sn-1 position of sn-glycerol 3-phosphate to form 1-acyl-sn-glycerol 3-phosphate (lysophosphatidic acid or LPA). Third, the enzyme 1-acyl-sn-glycerol-3-phosphate acyltransferase converts LPA into phosphatidic acid (PA or 1,2-diacyl-sn-glycerol 3-phosphate) by esterifying an acyl-group to the sn-2 position of the glycerol backbone. PA is then transferred to the inner mitochondrial membrane to continue cardiolipin synthesis. Fourth, magnesium-dependent phosphatidate cytidylyltransferase catalyzes the conversion of PA into CDP-diacylglycerol. Fifth, CDP-diacylglycerol--glycerol-3-phosphate 3-phosphatidyltransferase synthesizes phosphatidylglycerophosphate (PGP). Sixth, phosphatidylglycerophosphatase and protein-tyrosine phosphatase dephosphorylates PGP to form phosphatidylglycerol (PG). Last, cardiolipin synthase catalyzes the synthesis of cardiolipin by transferring a phosphatidyl group from a second CDP-diacylglycerol to PG. It requires a divalent metal cation cofactor. Newly synthesized cardiolipins undergo remodeling, a process carried out by the enzyme tafazzin. A mutated tafazzin gene disrupts this post-synthetic remodeling and causes Barth syndrome (BTHS), an X-linked human disease (PMID: 16973164). BTHS patients seem to lack acyl specificity and consequently, many potential cardiolipin species can exist (PMID: 16226238).

References:
PMID 16678169, PMID 21173190, PMID 22409430, PMID 18238778, PMID 16460752, PMID 24549054, PMID 7772607, PMID 14702039, PMID 17974005